cl2-2c_transposed_filled_constrained (YahyaFarooqi/AntiGEM): Transport
Organism: Bacillus subtilis subsp. subtilis str. 168
14 reactions and 18 genes.
The model file names no subsystems; reactions are grouped by the subsystem or pathway that their identifiers have in BiGG, VMH, KEGG or MetaCyc, so a group may be only a fragment of its pathway.

- 3 AMP [extracellular space] + H+ [extracellular space] => 3 AMP [cytosol] + H+ [cytosol]. 3  AMP transport inout via proton symport, no gene assigned. Closed in the default model.
- H+ [extracellular space] + L-Phenylalanine [extracellular space] => H+ [cytosol] + L-Phenylalanine [cytosol]. L phenylalanine reversible transport via proton symport, no gene assigned. Closed in the default model.
- L Arginine phosphate [extracellular space] + H+ [extracellular space] => L Arginine phosphate [cytosol] + H+ [cytosol]. L arginine phosphate transport inout via proton symport, no gene assigned. Closed in the default model.
- Calcium [extracellular space] + H+ [cytosol] => Calcium [cytosol] + H+ [extracellular space]. Calcium transport inout via proton antiporter, encoded by chaA [BSU07920].
- Citrate [extracellular space] + H+ [extracellular space] + Magnesium [extracellular space] => Citrate [cytosol] + H+ [cytosol] + Magnesium [cytosol]. Citrate transport in via Mg complex, encoded by citM [BSU07610].
- Iron (Fe3+) [extracellular space] => Iron (Fe3+) [cytosol]. Ferric iron uptake, plasma membrane, encoded by efeU [BSU38280] and efeM [BSU38270] and efeB [BSU38260].
- Formate [cytosol] + H+ [cytosol] => Formate [extracellular space] + H+ [extracellular space]. Formate transport in via proton symport, encoded by yrhG [BSU27200].
- L-Glutamate [extracellular space] + Sodium [extracellular space] => L-Glutamate [cytosol] + Sodium [cytosol]. Na+/glutamate symport, encoded by tcyP [BSU09130] or gltT [BSU10220]. Closed in the default model.
- L-Glutamate [extracellular space] + H+ [extracellular space] => L-Glutamate [cytosol] + H+ [cytosol]. L glutamate transport via proton symport  reversible, encoded by gltT [BSU10220] or gltP [BSU02340].
- Potassium [extracellular space] => Potassium [cytosol]. Potassium transport via uniport (facilitated diffusion), encoded by kbfO [BSU31322].
- H+ [extracellular space] + L-Lysine [cytosol] => H+ [cytosol] + L-Lysine [extracellular space]. L lysine transport out via proton antiport reversible, encoded by yisU [BSU10870]. Closed in the default model.
- H+ [extracellular space] + Sulfate [extracellular space] => H+ [cytosol] + Sulfate [cytosol]. Sulfate transport in via proton symport, encoded by ybaR [BSU01580] or cysP [BSU15580] or yvdB [BSU34660].
- H+ [extracellular space] + L-Tryptophan [extracellular space] => H+ [cytosol] + L-Tryptophan [cytosol]. L tryptophan reversible transport via proton symport, encoded by trpP [BSU10010].
- D-Glucose [extracellular space] + Phosphoenolpyruvate [cytosol] => D-Glucose 6-phosphate [cytosol] + Pyruvate [cytosol]. D-glucose transport via PEP:Pyr PTS, encoded by ptsG [BSU13890] and ptsH [BSU13900] and ptsI [BSU13910].